Nucleotide Metabolism in an organism or community that the file does not name
Subsystem of SRR9275132.asm1 (Gibbons-Lab/2021_microbiome_course_data), a genome-scale metabolic model of an organism or community that the file does not name. It holds 46 reactions and 20 genes.
The model file names no subsystems; reactions are grouped by the subsystem or pathway that their identifiers have in BiGG, VMH, KEGG or MetaCyc, so a group may be only a fragment of its pathway.

- AMP + Inorganic triphosphate <-> ADP + Diphosphate in the cytosol. Adenylate kinase (Inorganic triphosphate) (EC 2.7.4.3), encoded by k141_131_9 or k141_543_67.
- AMP + Inorganic triphosphate <-> ADP + Diphosphate in the cytosol. Adenylate kinase (Inorganic triphosphate), encoded by k141_131_9.
- 5-amino-1-(5-phospho-D-ribosyl)imidazole + ATP + Bicarbonate -> 5-amino-1-(5-phospho-D-ribosyl)imidazole-4-carboxylate + ADP + H+ + Phosphate in the cytosol. NCAIR synthetase and NCAIR mutase, encoded by k141_629_1 and k141_73_1.
- L-Aspartate + Carbamoyl phosphate -> N-Carbamoyl-L-aspartate + H+ + Phosphate in the cytosol. Aspartate carbamoyltransferase, encoded by k141_127_108.
- ATP + Pyridoxamine -> ADP + Pyridoxamine 5'-phosphate + H+ in the cytosol. ATP pyridoxal 5'-phosphotransferase, encoded by k141_342_26.
- Cytidine + DTTP <-> CMP + DTDP + H+ in the cytosol. DTTP cytidine 5'-phosphotransferase, encoded by k141_554_16.
- CMP + H2O + H+ -> Ammonium + UMP in the cytosol. CMP deaminase (EC 3.5.4.12), encoded by k141_680_8 or k141_847_253.
- ATP + Ammonium + UTP -> ADP + CTP + 2 H+ + Phosphate in the cytosol. CTP synthase  NH3 (EC 6.3.4.2), encoded by k141_421_1 or k141_686_22.
- ATP + Cytidine -> ADP + CMP + H+ in the cytosol. Cytidine kinase (ATP), encoded by k141_554_16.
- Cytidine + GTP -> CMP + GDP + H+ in the cytosol. Cytidine kinase (GTP), encoded by k141_554_16.
- Cytidine + DGTP <-> CMP + DGDP + H+ in the cytosol. Cytidylate kinase (dCMP,dGTP), encoded by k141_554_16.
- Cytidine + DATP -> CMP + DADP + H+ in the cytosol. DATP cytidine 5'-phosphotransferase, encoded by k141_554_16.
- DATP + Uridine -> DADP + UMP + H+ in the cytosol. DATP uridine 5'-phosphotransferase, encoded by k141_554_16.
- Cytidine + DCTP -> CMP + DCDP + H+ in the cytosol. DCTP cytidine 5'-phosphotransferase, encoded by k141_554_16.
- DGTP + Uridine -> DGDP + UMP + H+ in the cytosol. DGTP uridine 5'-phosphotransferase, encoded by k141_554_16.
- (S)-Dihydroorotate + NAD+ -> H+ + NADH + Orotate in the cytosol. Dihydoorotic acid dehydrogenase NAD, encoded by k141_569_2 or (k141_127_77 and k141_127_78).
- DTTP + Uridine -> DTDP + UMP + H+ in the cytosol. DTTP uridine 5'-phosphotransferase, encoded by k141_554_16.
- Cytidine + DUTP -> CMP + DUDP + H+ in the cytosol. DUTP cytidine 5'-phosphotransferase, encoded by k141_554_16.
- DUTP + Uridine -> DUDP + UMP + H+ in the cytosol. DUTP uridine 5'-phosphotransferase, encoded by k141_554_16.
- ATP + L-Glutamate + TRNA (Glu) -> AMP + L-Glutamyl-tRNA(Glu) + Diphosphate in the cytosol. Glutamyl-tRNA synthetase, encoded by k141_305_1.
- 5-Methylcytosine + H2O + H+ -> Ammonium + Thymine in the cytosol. 5-Methylcytosine aminohydrolase (EC 3.5.4.1), encoded by k141_922_3.
- DITP(4-) + H2O -> DIMP C10H12N4O7P + Diphosphate + H+ in the cytosol. Nucleoside triphosphate pyrophosphorylase (ditp), encoded by k141_386_274.
- H2O + XTP -> Diphosphate + Xanthosine 5'-phosphate + H+ in the cytosol. Nucleoside triphosphate pyrophosphorylase (xtp), encoded by k141_386_274.
- DGTP + H2O -> DGMP + Diphosphate + H+ in the cytosol. Nucleoside triphosphate pyrophosphorylase (dgtp), encoded by k141_386_274.
- GTP + H2O -> GMP + Diphosphate + H+ in the cytosol. Nucleoside triphosphate pyrophosphorylase (gtp), encoded by k141_386_274.
- H2O + UTP -> Diphosphate + UMP + H+ in the cytosol. Nucleoside triphosphate pyrophosphorylase (utp), encoded by k141_386_274.
- H2O + ITP -> IMP + Diphosphate + H+ in the cytosol. Nucleoside triphosphate pyrophosphorylase (itp), encoded by k141_386_274.
- Adenosine + Phosphate <-> Adenine + Alpha-D-Ribose 1-phosphate in the cytosol. Purine-nucleoside phosphorylase (Adenosine), encoded by k141_980_24.
- Deoxyadenosine + Phosphate <-> 2-Deoxy-D-ribose 1-phosphate + Adenine in the cytosol. Purine-nucleoside phosphorylase (Deoxyadenosine), encoded by k141_980_24.
- Deoxyuridine + Phosphate <-> 2-Deoxy-D-ribose 1-phosphate + Uracil in the cytosol. Deoxyuridine phosphorylase, encoded by k141_980_24.
- Deoxyguanosine + Phosphate <-> 2-Deoxy-D-ribose 1-phosphate + Guanine in the cytosol. Purine-nucleoside phosphorylase (Deoxyguanosine), encoded by k141_980_24.
- Deoxyinosine + Phosphate <-> 2-Deoxy-D-ribose 1-phosphate + Hypoxanthine in the cytosol. Purine-nucleoside phosphorylase (Deoxyinosine), encoded by k141_980_24.
- Inosine + Phosphate <-> Hypoxanthine + Alpha-D-Ribose 1-phosphate in the cytosol. Purine-nucleoside phosphorylase (Inosine), encoded by k141_980_24.
- Phosphate + Xanthosine <-> Alpha-D-Ribose 1-phosphate + Xanthine in the cytosol. Purine-nucleoside phosphorylase (Xanthosine), encoded by k141_980_24.
- Cytidine + Phosphate <-> Cytosine + Alpha-D-Ribose 1-phosphate in the cytosol. Pyrimidine-nucleoside phosphorylase (cytosine), no gene assigned.
- Guanosine + Phosphate -> Guanine + Alpha-D-Ribose 1-phosphate in the cytosol. Purine-nucleoside phosphorylase (Guanosine), encoded by k141_980_24.
- ATP + Thymidine -> ADP + DTMP + H+ in the cytosol. Thymidine kinase (ATP:thymidine), encoded by k141_847_165.
- Cytidine + UTP -> CMP + UDP + H+ in the cytosol. UTP cytidine 5'-phosphotransferase, encoded by k141_554_16.
- DCTP + Uridine -> DCDP + UMP + H+ in the cytosol. DCTP uridine 5'-phosphotransferase, encoded by k141_554_16.
- Uridine + UTP -> UDP + UMP + H+ in the cytosol. UTP uridine 5'-phosphotransferase, encoded by k141_554_16.
- ATP + Uridine -> ADP + UMP + H+ in the cytosol. Uridine kinase (ATP:Uridine), encoded by k141_554_16.
- GTP + Uridine -> GDP + UMP + H+ in the cytosol. Uridine kinase (GTP:Uridine), encoded by k141_554_16.
- ITP + Uridine -> IDP + UMP + H+ in the cytosol. Uridine kinase (ITP:Uridine), encoded by k141_554_16.
- Cytidine + ITP -> CMP + IDP + H+ in the cytosol. ITP cytidine 5'-phosphotransferase, encoded by k141_847_262.
- ATP + Deoxyuridine -> ADP + DUMP + H+ in the cytosol. Deoxyuridine kinase (ATP:Deoxyuridine), encoded by k141_847_165.
- DUMP + H2O -> Deoxyuridine + Phosphate in the cytosol. 5'-nucleotidase (dUMP), encoded by k141_847_165.